1095769.4 (emmamglass/ProbioticsAndWomensHealth): Streptomycin biosynthesis
Organism: Noviherbaspirillum massiliense JC206
7 reactions and 13 genes.
The model file names no subsystems; reactions are grouped by the subsystem or pathway that their identifiers have in BiGG, VMH, KEGG or MetaCyc, so a group may be only a fragment of its pathway.
Identifiers like aza:AZKH_2682 are KEGG genes, often of other species, which seem to stand in for this genome's matching genes.

- D-Glucose + ATP <=> D-glucose-6-phosphate + ADP + H+ in the cytosol. Hexokinase (EC 2.7.1.1, 2.7.1.2), encoded by aza:AZKH_2682 or nok:FAY22_08410.
- TTP + Glucose-1-phosphate <=> PPi + dTDPglucose in the cytosol. Dttp:Alpha-D-Glucose-1-Phosphate Thymidylyltransferase (EC 2.7.7.24), encoded by nok:FAY22_13395 or xyl:ET495_09035.
- dTDPglucose => dTDP-4-oxo-6-deoxy-D-glucose + H2O in the cytosol. Dtdp-Glucose 4,6-Dehydratase (EC 4.2.1.46), encoded by hma:rrnAC2178 or panr:A7J50_4244.
- dTDP-4-oxo-6-deoxy-D-glucose <=> dTDP-4-oxo-L-rhamnose in the cytosol. dTDP-4-dehydro-6-deoxy-D-glucose 3,5-epimerase (EC 5.1.3.13), encoded by bof:FQV39_08105 or nok:FAY22_13390.
- dTDP-4-oxo-L-rhamnose + NADPH + H+ <=> dTDP-rhamnose + NADP in the cytosol. Dtdp-4-Dehydrorhamnose Reductase (EC 1.1.1.133), encoded by mico:GDR74_17395 or mtim:DIR46_19210 or masw:AM586_07630.
- Inositol 3-phosphate + H2O => Phosphate + L-Inositol in the cytosol. Myo-Inositol-1(Or 4)-Monophosphatase (EC 3.1.3.25), encoded by nok:FAY22_05230.
- L-Inositol + NAD <=> 2-Inosose + NADH + H+ in the cytosol. myo-Inositol:NAD+ 2-oxidoreductase (EC 1.1.1.18), encoded by pjd:Pjdr2_0741.